Benzoate degradation - Alteromonas mediterranea U7
KEGG pathway amae00362
Organism: Alteromonas mediterranea U7 (Prokaryotes > Bacteria > other Gammaproteobacteria > Alteromonas)
Projected from a reference pathway through KEGG orthologs, so not all of it need apply to this organism.
Class: Metabolism > Xenobiotics biodegradation and metabolism

## Reactions
2-Hydroxy-2,4-pentadienoate => 4-Hydroxy-2-oxopentanoate. 2-Hydroxy-2,4-pentadienoate + H2O <=> 4-Hydroxy-2-oxopentanoate (R02601, EC 4.2.1.80). Catalysed by 2-keto-4-pentenoate hydratase: I876_16090.
3-Oxoadipyl-CoA => Succinyl-CoA + Acetyl-CoA. Succinyl-CoA + Acetyl-CoA <=> CoA + 3-Oxoadipyl-CoA (R00829, EC 2.3.1.16). Catalysed by acetyl-CoA acyltransferase: fadI (I876_06235), fadA (I876_03030), I876_08365.
2-Carboxy-2,5-dihydro-5-oxofuran-2-acetate <=> 2-Oxo-2,3-dihydrofuran-5-acetate. 2-Carboxy-2,5-dihydro-5-oxofuran-2-acetate <=> 2-Oxo-2,3-dihydrofuran-5-acetate + CO2 (R03470, EC 4.1.1.44). Catalysed by 4-carboxymuconolactone decarboxylase: I876_11380.
Parapyruvate => Pyruvate. Parapyruvate <=> 2 Pyruvate (R00008, EC 4.1.3.17). Catalysed by 4-hydroxy-4-methyl-2-oxoglutarate aldolase: I876_17910.
3-Hydroxypimeloyl-CoA => 3-Oxopimeloyl-CoA. 3-Hydroxypimeloyl-CoA + NAD+ <=> 3-Oxopimeloyl-CoA + NADH + H+ (R05305, EC 1.1.1.35). Catalysed by 3-hydroxyacyl-CoA dehydrogenase / enoyl-CoA hydratase / 3-hydroxybutyryl-CoA epimerase: fadJ (I876_06240); 3-hydroxyacyl-CoA dehydrogenase / enoyl-CoA hydratase / 3-hydroxybutyryl-CoA epimerase / enoyl-CoA isomerase: fadB (I876_03035); 3-hydroxyacyl-CoA dehydrogenase: I876_08360.
3-Oxopimeloyl-CoA => Glutaryl-CoA. 3-Oxopimeloyl-CoA + CoA <=> Glutaryl-CoA + Acetyl-CoA (R05586, EC 2.3.1.16). Catalysed by acetyl-CoA acyltransferase: fadI, fadA, I876_08365.
Crotonoyl-CoA => (S)-3-Hydroxybutanoyl-CoA. (S)-3-Hydroxybutanoyl-CoA <=> Crotonoyl-CoA + H2O (R03026, EC 4.2.1.17). Catalysed by 3-hydroxyacyl-CoA dehydrogenase / enoyl-CoA hydratase / 3-hydroxybutyryl-CoA epimerase: fadJ; 3-hydroxyacyl-CoA dehydrogenase / enoyl-CoA hydratase / 3-hydroxybutyryl-CoA epimerase / enoyl-CoA isomerase: fadB.
Acetoacetyl-CoA => Acetyl-CoA. 2 Acetyl-CoA <=> CoA + Acetoacetyl-CoA (R00238, EC 2.3.1.16, 2.3.1.9). Catalysed by acetyl-CoA C-acetyltransferase: I876_08365, I876_08020; acetyl-CoA acyltransferase: fadI, fadA, I876_08365.
Glutaconyl-1-CoA => Crotonoyl-CoA. Glutaconyl-1-CoA <=> Crotonoyl-CoA + CO2 (R03028, EC 1.3.8.6, 7.2.4.5). Catalysed by carboxybiotin decarboxylase: I876_05575.
4-Carboxy-4-hydroxy-2-oxoadipate <=> Oxaloacetate + Pyruvate (R00350, EC 4.1.3.17). Catalysed by 4-hydroxy-4-methyl-2-oxoglutarate aldolase: I876_17910.
